One subsystem of AGORA2 Salmonella enterica subsp enterica serovar Agona str 23 F 01, a genome-scale metabolic model of Salmonella enterica subsp enterica serovar Agona str 23 F 01, version 2.01: 20 reactions and 29 genes.

1. N-Acetylneuraminate lyase, EC 4.1.3.3
   N-acetylneuraminate -> N-acetyl-D-mannosamine + Pyruvate  (cytosol)
   Genes: (SA23_RS11675 or WP_001029668.1) or (WP_001029668.1 or SA23_RS11675)

2. N-Acetyl-D-Mannosamine Kinase, EC 2.7.1.60
   N-acetyl-D-mannosamine + ATP -> N-acetyl-D-mannosamine 6-phosphate(2-) + ADP + H+  (cytosol)
   Genes: WP_000208983.1 or SA23_RS11660

3. N-acetylmannosamine 6-phosphate epimerase, EC 5.1.3.9
   N-acetyl-D-mannosamine 6-phosphate(2-) <-> N-acetyl-D-glucosamine 6-phosphate(2-)  (cytosol)
   Genes: WP_000054439.1 or SA23_RS11665

4. Phosphoacetylglucosamine Mutase, EC 5.4.2.3
   N-acetyl-D-glucosamine 6-phosphate(2-) <-> N-Acetyl-D-glucosamine 1-phosphate  (cytosol)
   Genes: WP_000816454.1 or SA23_RS13710

5. UDP-N-Acetylglucosamine Diphosphorylase, EC 2.7.7.23
   N-Acetyl-D-glucosamine 1-phosphate + H+ + UTP -> Diphosphate + UDP-N-acetyl-alpha-D-glucosamine(2-)  (cytosol)
   Genes: 1265639.3.3783_5_4.peg

6. UDP-N-acetylglucosamine 2-epimerase, EC 5.1.3.14
   UDP-N-acetyl-alpha-D-glucosamine(2-) <-> UDP-N-acetyl-D-mannosamine  (cytosol)
   Genes: SA23_RS23335

7. UDP-N-acetyl-D-mannosamine oxidoreductase, EC 1.1.1.336
   H2O + 2 NAD+ + UDP-N-acetyl-D-mannosamine -> 3 H+ + 2 NADH + UDP-N-acetyl-D-mannosaminouronate  (cytosol)
   Genes: WP_000011233.1 or SA23_RS23340

8. UDP-N-acetyl-D-glucosamine 2-epimerase (Hydrolysis), EC 3.2.1.183, 5.1.3.14, 5.1.3.7
   H2O + UDP-N-acetyl-alpha-D-glucosamine(2-) <-> N-acetyl-D-mannosamine + H+ + UDP  (cytosol)
   Genes: SA23_RS23335

9. N-Acetyl-D-mannosamine 6-phosphate hydrolase
   N-acetyl-D-mannosamine + phosphate <-> N-acetyl-D-mannosamine 6-phosphate(2-) + H2O  (cytosol)
   Genes: WP_000830109.1

10. UDP-N-Acetylglucosamine 4-Epimerase, EC 5.1.3.7
   UDP-N-acetyl-alpha-D-glucosamine(2-) <-> UDP-N-acetyl-D-galactosamine(2-)  (cytosol)
   Genes: SA23_RS24465 or (SA23_RS20620 or SA23_RS24465 or WP_001265467.1)

11. UDP-N-acetylglucosamine acyltransferase, EC 2.3.1.129
   (R)-3-Hydroxytetradecanoyl-[acyl-carrier protein] + UDP-N-acetyl-alpha-D-glucosamine(2-) <-> acyl carrier protein + UDP-3-O-(3-hydroxytetradecanoyl)-N-acetylglucosamine  (cytosol)
   Genes: WP_000565950.1 or SA23_RS26425

12. UDP-N-acetylglucosamine 1-carboxyvinyltransferase (EC 2.5.1.7)
   Phosphoenolpyruvate + UDP-N-acetyl-alpha-D-glucosamine(2-) <-> phosphate + UDP-N-acetyl-3-O-(1-carboxyvinyl)-D-glucosamine  (cytosol)
   Genes: SA23_RS11515 or WP_000357288.1

13. N-Acetylglucosamine-6-Phosphate Deacetylase, EC 3.5.1.25
   N-acetyl-D-glucosamine 6-phosphate(2-) + H2O -> Acetate + D-Glucosamine 6-phosphate  (cytosol)
   Genes: SA23_RS28180 or WP_000271186.1

14. Glucosamine-6-Phosphate Deaminase, EC 3.5.99.6
   D-Glucosamine 6-phosphate + H2O -> D-Fructose 6-phosphate + Ammonium  (cytosol)
   Genes: SA23_RS28175 or WP_001237059.1

15. Glutamine-Fructose-6-Phosphate Transaminase, EC 2.6.1.16
   D-Fructose 6-phosphate + L-glutamine -> D-Glucosamine 6-phosphate + L-glutamate  (cytosol)
   Genes: 1265639.3.3784.peg

16. Hexosaminidase, EC 3.2.1.52
   N,N-diacetylchitobiose + H2O <-> 2 N-acetyl-D-glucosamine  (cytosol)
   Genes: WP_000529340.1

17. N-Acetylglucosamine Kinase, EC 2.7.1.59
   N-acetyl-D-glucosamine + ATP -> N-acetyl-D-glucosamine 6-phosphate(2-) + ADP + H+  (cytosol)

18. CDPglucose 4,6-hydro-lyase, EC 4.2.1.45
   CDPglucose -> CDP-4-dehydro-6-deoxy-D-glucose + H2O  (cytosol)
   Genes: SA23_RS20630 or (SA23_RS24395 or WP_001115217.1)

19. UDPglucosamine 4-epimerase
   UDP-glucosamine <-> UDP-galactosamine  (cytosol)
   Genes: SA23_RS24465 or SA23_RS20620 or WP_001265467.1

20. Hexokinase (D-Glucosamine:ATP), EC 2.7.1.1, 2.7.1.8
   ATP + D-Glucosamine -> ADP + D-Glucosamine 6-phosphate + H+  (cytosol)

Genes: WP_000816454.1, SA23_RS13710, SA23_RS11675, WP_001029668.1, SA23_RS28180, WP_000271186.1, WP_000529340.1, WP_000054439.1, SA23_RS11665, WP_000208983.1, SA23_RS11660, WP_000830109.1, SA23_RS20630, SA23_RS24395, WP_001115217.1, SA23_RS24465, SA23_RS20620, WP_001265467.1, SA23_RS28175, WP_001237059.1, 1265639.3.3784.peg, WP_000011233.1, SA23_RS23340, SA23_RS23335, WP_000565950.1, SA23_RS26425, SA23_RS11515, WP_000357288.1, 1265639.3.3783_5_4.peg

Subsystem: Aminosugar metabolism